One subsystem of AGORA2 Clostridium botulinum A str Hall, a genome-scale metabolic model of Clostridium botulinum A str Hall, version 2.01: 11 reactions and 10 genes.

1. adenylsuccinate lyase, EC 4.3.2.2
   N6-(1,2-Dicarboxyethyl)-AMP <=> AMP + Fumarate  (cytosol)
   Genes: 441771.4.peg.2086
   Rhea 16856; KEGG R01083; MetaNetX MNXR95493

2. adenylosuccinate lyase, EC 4.3.2.2
   (S)-2-[5-Amino-1-(5-phospho-D-ribosyl)imidazole-4-carboxamido]succinate <=> 5-Amino-1-(5-Phospho-D-ribosyl)imidazole-4-carboxamide + Fumarate  (cytosol)
   Genes: 441771.4.peg.2086
   MetaNetX MNXR95494

3. Phosphoribosylaminoimidazolecarboxamide Formyltransferase, EC 2.1.2.3
   10-Formyltetrahydrofolate + 5-Amino-1-(5-Phospho-D-ribosyl)imidazole-4-carboxamide <=> 5-Formamido-1-(5-phospho-D-ribosyl)imidazole-4-carboxamide + 5,6,7,8-Tetrahydrofolate  (cytosol)
   Genes: 441771.6.2695_12.peg
   Rhea 22195; KEGG R04560; MetaNetX MNXR95639

4. IMP Cyclohydrolase, EC 2.1.2.3, 3.5.4.10
   H2O + IMP <=> 5-Formamido-1-(5-phospho-D-ribosyl)imidazole-4-carboxamide  (cytosol)
   Genes: 441771.6.2695_12.peg
   Rhea 18448; KEGG R01127; MetaNetX MNXR100783

5. Glutamine Phosphoribosyldiphosphate Amidotransferase, EC 2.4.2.14
   L-glutamine + H2O + 5-Phospho-alpha-D-ribose 1-diphosphate => L-glutamate + Diphosphate + 5-Phospho-beta-D-ribosylamine  (cytosol)
   Genes: 441771.6.2698.peg or 441771.6.2733.peg
   Rhea 14908; KEGG R01072; MetaNetX MNXR100287

6. phosphoribosylglycinamide synthetase, EC 6.3.4.13
   ATP + Glycine + 5-Phospho-beta-D-ribosylamine => ADP + N1-(5-Phospho-D-ribosyl)glycinamide + H+ + phosphate  (cytosol)
   Genes: 441771.6.2694.peg
   MetaNetX MNXR69784

7. phosphoribosylglycinamide formyltransferase, irreversible, EC 2.1.2.2
   10-Formyltetrahydrofolate + N1-(5-Phospho-D-ribosyl)glycinamide => N2-Formyl-N1-(5-phospho-D-ribosyl)glycinamide + H+ + 5,6,7,8-Tetrahydrofolate  (cytosol)
   Genes: 441771.6.2696_3.peg
   MetaNetX MNXR2551

8. Phosphoribosylformylglycinamidine Synthase, EC 6.3.5.3
   ATP + N2-Formyl-N1-(5-phospho-D-ribosyl)glycinamide + L-glutamine + H2O => ADP + 2-(Formamido)-N1-(5-phospho-D-ribosyl)acetamidine + L-glutamate + H+ + phosphate  (cytosol)
   Genes: 441771.6.2373_5_6.peg or 441771.6.2373_5_6.peg
   MetaNetX MNXR103165

9. phosphoribosylaminoimidazole synthase, EC 6.3.3.1
   ATP + 2-(Formamido)-N1-(5-phospho-D-ribosyl)acetamidine => ADP + 5-amino-1-(5-phospho-D-ribosyl)imidazole + 2 H+ + phosphate  (cytosol)
   Genes: 441771.6.2697_8.peg
   MetaNetX MNXR103157

10. Phosphoribosylaminoimidazole carboxylase, EC 4.1.1.21
   5-amino-1-(5-phospho-D-ribosyl)imidazole + ATP + Bicarbonate => 5-amino-1-(5-phospho-D-ribosyl)imidazole-4-carboxylate + ADP + H+ + phosphate  (cytosol)
   Genes: 441771.6.2700_22.peg
   MetaNetX MNXR79878

11. phosphoribosylaminoimidazolesuccinocarboxamide synthase, EC 6.3.2.6
   5-amino-1-(5-phospho-D-ribosyl)imidazole-4-carboxylate + L-aspartate + ATP => (S)-2-[5-Amino-1-(5-phospho-D-ribosyl)imidazole-4-carboxamido]succinate + ADP + H+ + phosphate  (cytosol)
   Genes: 441771.6.2699_10.peg
   MetaNetX MNXR103158

Genes: 441771.4.peg.2086, 441771.6.2695_12.peg, 441771.6.2700_22.peg, 441771.6.2696_3.peg, 441771.6.2698.peg, 441771.6.2733.peg, 441771.6.2694.peg, 441771.6.2697_8.peg, 441771.6.2699_10.peg, 441771.6.2373_5_6.peg

Subsystem: Purine synthesis